Valine, leucine, and isoleucine metabolism in an organism or community that the file does not name
Subsystem of NT5052 (franciscozorrilla/melanie_screen_GEMs), a genome-scale metabolic model of an organism or community that the file does not name. It holds 15 reactions and 11 genes.
The model file names no subsystems; reactions are grouped by the subsystem or pathway that their identifiers have in BiGG, VMH, KEGG or MetaCyc, so a group may be only a fragment of its pathway.

1. Acetolactate synthase (ACLS), EC 2.2.1.6
   H+ + 2 Pyruvate => (S)-2-Acetolactate + CO2  (cytosol)
   Genes: NZ_JADNLF010000003_1_180 or NZ_JADNLF010000010_1_15 or NZ_JADNLF010000010_1_16 or (NZ_JADNLF010000003_1_180 and NZ_JADNLF010000010_1_15) or (NZ_JADNLF010000010_1_15 and NZ_JADNLF010000010_1_16)

2. Ketol-acid reductoisomerase (2,3-dihydroxy-3-methylbutanoate) (KARA1), EC 1.1.1.86
   (R)-2,3-Dihydroxy-3-methylbutanoate + NADP+ <=> (S)-2-Acetolactate + H+ + NADPH  (cytosol)

3. Dihydroxy-acid dehydratase (2,3-dihydroxy-3-methylbutanoate) (DHAD1), EC 4.2.1.9
   (R)-2,3-Dihydroxy-3-methylbutanoate => 3-Methyl-2-oxobutanoate + H2O  (cytosol)
   Genes: NZ_JADNLF010000010_1_14

4. 2-isopropylmalate synthase (IPPS), EC 2.3.3.13
   3-Methyl-2-oxobutanoate + Acetyl-CoA + H2O => 3-Carboxy-3-hydroxy-4-methylpentanoate + CoA + H+  (cytosol)
   Genes: NZ_JADNLF010000006_1_2 or NZ_JADNLF010000006_1_5

5. 2-isopropylmalate hydratase (IPPMIb), EC 4.2.1.33
   2-Isopropylmaleate + H2O <=> 3-Carboxy-3-hydroxy-4-methylpentanoate  (cytosol)
   Genes: NZ_JADNLF010000006_1_3 or (NZ_JADNLF010000006_1_3 and NZ_JADNLF010000006_1_4)

6. Valine transaminase (VALTA), EC 2.6.1.6
   2-Oxoglutarate + L-Valine <=> 3-Methyl-2-oxobutanoate + L-Glutamate  (cytosol)
   Genes: NZ_JADNLF010000002_1_62

7. Isoleucine transaminase (ILETA), EC 2.6.1.42
   2-Oxoglutarate + L-Isoleucine <=> (S)-3-Methyl-2-oxopentanoate + L-Glutamate  (cytosol)
   Genes: NZ_JADNLF010000002_1_62

8. Leucine transaminase (LEUTA), EC 2.6.1.67
   2-Oxoglutarate + L-Leucine <=> 4-Methyl-2-oxopentanoate + L-Glutamate  (cytosol)
   Genes: NZ_JADNLF010000002_1_62

9. 3-isopropylmalate dehydrogenase (IPMD), EC 1.1.1.85
   3-Carboxy-2-hydroxy-4-methylpentanoate + NAD+ => 3-Carboxy-4-methyl-2-oxopentanoate + H+ + NADH  (cytosol)
   Genes: NZ_JADNLF010000006_1_6

10. 2-Oxo-4-methyl-3-carboxypentanoate decarboxylation (OMCDC), EC 1.1.1.85
   3-Carboxy-4-methyl-2-oxopentanoate + H+ => 4-Methyl-2-oxopentanoate + CO2  (cytosol)
   Genes: NZ_JADNLF010000006_1_6 (can also be spontaneous)

11. 3-isopropylmalate dehydratase (IPPMIa), EC 4.2.1.33
   3-Carboxy-2-hydroxy-4-methylpentanoate <=> 2-Isopropylmaleate + H2O  (cytosol)
   Genes: NZ_JADNLF010000006_1_3 or (NZ_JADNLF010000006_1_3 and NZ_JADNLF010000006_1_4)

12. L-threonine deaminase (THRD_L), EC 4.3.1.19
   L-Threonine => 2-Oxobutanoate + Ammonium  (cytosol)
   Genes: NZ_JADNLF010000006_1_221

13. 2-aceto-2-hydroxybutanoate synthase (ACHBS), EC 2.2.1.6
   2-Oxobutanoate + H+ + Pyruvate => (S)-2-Aceto-2-hydroxybutanoate + CO2  (cytosol)
   Genes: NZ_JADNLF010000003_1_180 or NZ_JADNLF010000010_1_15 or NZ_JADNLF010000010_1_16 or (NZ_JADNLF010000003_1_180 and NZ_JADNLF010000010_1_15) or (NZ_JADNLF010000010_1_15 and NZ_JADNLF010000010_1_16)

14. Ketol-acid reductoisomerase (2-Acetolactate) (KARA2), EC 1.1.1.86
   (S)-2-Aceto-2-hydroxybutanoate + H+ + NADPH <=> (R)-2,3-Dihydroxy-3-methylpentanoate + NADP+  (cytosol)

15. Dihydroxy-acid dehydratase (2,3-dihydroxy-3-methylpentanoate) (DHAD2), EC 4.2.1.9
   (R)-2,3-Dihydroxy-3-methylpentanoate => (S)-3-Methyl-2-oxopentanoate + H2O  (cytosol)
   Genes: NZ_JADNLF010000010_1_14

Genes: NZ_JADNLF010000003_1_180, NZ_JADNLF010000010_1_15, NZ_JADNLF010000010_1_16, NZ_JADNLF010000010_1_14, NZ_JADNLF010000002_1_62, NZ_JADNLF010000006_1_6, NZ_JADNLF010000006_1_3, NZ_JADNLF010000006_1_4, NZ_JADNLF010000006_1_2, NZ_JADNLF010000006_1_5, NZ_JADNLF010000006_1_221